Cholesterol metabolism in Lachnoclostridium nov ERR2230109
Subsystem of AGORA2 Lachnoclostridium nov ERR2230109, a genome-scale metabolic model of Lachnoclostridium nov ERR2230109, version 2.01. It holds 4 reactions and 3 genes.
Reactions are grouped by the subsystem they have in other AGORA2 strains.

reaction | equation | compartment | EC | gene rule | PMID
Dimethylallyltranstransferase | Dimethylallyl diphosphate + Isopentenyl diphosphate => Geranyl diphosphate + Diphosphate | cytoplasm | 2.5.1.1 | unknown genes and ERR2230109.contigs.RAST.CDS.2672 | -
Geranyltranstransferase | Geranyl diphosphate + Isopentenyl diphosphate => Farnesyl diphosphate + Diphosphate | cytoplasm | 2.5.1.10 | ERR2230109.contigs.RAST.CDS.2672 and unknown genes | -
Farnesyltranstransferase | Farnesyl diphosphate + Isopentenyl diphosphate => 2-trans,6-trans,10-trans-geranylgeranyl diphosphate(3-) + Diphosphate | cytoplasm | 2.5.1.29 | ERR2230109.contigs.RAST.CDS.2544 | -
Farnesyltranstransferase (Trans, Trans, Cis-Geranylgeranyl Diphosphate-Generating) | Farnesyl diphosphate + Isopentenyl diphosphate => Diphosphate + trans,trans,cis-Geranylgeranyl diphosphate | cytoplasm | 2.5.1.- | ERR2230109.contigs.RAST.CDS.2077 | -